L-tyrosine degradation I in an organism or community that the file does not name
Subsystem of BL (cumbof/muODE), a genome-scale metabolic model of an organism or community that the file does not name. It holds 13 reactions and 4 genes.

1. 4-fumarylacetoacetate fumarylhydrolase (rxn00993_c0), EC 3.7.1.2
   H2O + Fumarylacetoacetate -> H+ + Fumarate + Acetoacetate  (cytosol)
   Genes: CP001095_1_2437

2. methionine aminotransferase (rxn11208_c0), EC 2.6.1.1, 2.6.1.57, 2.6.1.5, 2.6.1.27
   L-Tyrosine + 4-methylthio 2-oxobutyrate <-> L-Methionine + p-hydroxyphenylpyruvate  (cytosol)
   Genes: CP001095_1_1471 or CP001095_1_2361 or CP001095_1_491

3. 2-keto-4-methylthiobutyrate transamination (rxn05108_c0), EC 2.6.1.1, 2.6.1.57, 2.6.1.27
   L-Glutamate + 4-methylthio 2-oxobutyrate <-> 2-Oxoglutarate + L-Methionine  (cytosol)
   Genes: CP001095_1_1471 or CP001095_1_2361 or CP001095_1_491

4. L-Aspartate:2-oxoglutarate aminotransferase (rxn00260_c0), EC 2.6.1.1, 2.6.1.57, 2.6.1.27
   2-Oxoglutarate + L-Aspartate <-> L-Glutamate + Oxaloacetate  (cytosol)
   Genes: CP001095_1_1471 or CP001095_1_2361 or CP001095_1_491

5. L-Tryptophan:2-oxoglutarate aminotransferase (rxn00483_c0), EC 2.6.1.1, 2.6.1.57, 2.6.1.27
   2-Oxoglutarate + L-Tryptophan <-> L-Glutamate + Indolepyruvate  (cytosol)
   Genes: CP001095_1_1471 or CP001095_1_2361 or CP001095_1_491

6. L-Phenylalanine:2-oxoglutarate aminotransferase (rxn00493_c0), EC 2.6.1.1, 2.6.1.57, 2.6.1.27
   2-Oxoglutarate + L-Phenylalanine <-> L-Glutamate + Phenylpyruvate  (cytosol)
   Genes: CP001095_1_1471 or CP001095_1_2361 or CP001095_1_491

7. L-Tyrosine:2-oxoglutarate aminotransferase (rxn00527_c0), EC 2.6.1.1, 2.6.1.57, 2.6.1.27
   2-Oxoglutarate + L-Tyrosine <-> L-Glutamate + p-hydroxyphenylpyruvate  (cytosol)
   Genes: CP001095_1_1471 or CP001095_1_2361 or CP001095_1_491

8. L-Cysteine:2-oxoglutarate aminotransferase (rxn00647_c0), EC 2.6.1.1, 2.6.1.57, 2.6.1.27
   2-Oxoglutarate + L-Cysteine <-> L-Glutamate + Mercaptopyruvate  (cytosol)
   Genes: CP001095_1_1471 or CP001095_1_2361 or CP001095_1_491

9. L-Cysteate:2-oxoglutarate aminotransferase (rxn01757_c0), EC 2.6.1.1, 2.6.1.57, 2.6.1.27
   2-Oxoglutarate + L-Cysteate <-> L-Glutamate + 3-Sulfopyruvate  (cytosol)
   Genes: CP001095_1_1471 or CP001095_1_2361 or CP001095_1_491

10. 3-Sulfino-L-alanine:2-oxoglutarate aminotransferase (rxn01906_c0), EC 2.6.1.1, 2.6.1.57, 2.6.1.27
   2-Oxoglutarate + 3-Sulfinoalanine <-> L-Glutamate + 3-Sulfinopyruvate  (cytosol)
   Genes: CP001095_1_1471 or CP001095_1_2361 or CP001095_1_491

11. 5-Hydroxy-L-tryptophan:2-oxoglutarate aminotransferase (rxn01947_c0), EC 2.6.1.1, 2.6.1.57, 2.6.1.27
   2-Oxoglutarate + 5-Hydroxy-L-tryptophan <-> L-Glutamate + 5-Hydroxyindolepyruvate  (cytosol)
   Genes: CP001095_1_1471 or CP001095_1_2361 or CP001095_1_491

12. L-erythro-4-Hydroxyglutamate:2-oxoglutarate aminotransferase (rxn15507_c0), EC 2.6.1.1, 2.6.1.57, 2.6.1.27
   2-Oxoglutarate + (2S,4R)-2-amino-4-hydroxypentanedioate <-> L-Glutamate + (2R)-2-hydroxy-4-oxopentanedioate  (cytosol)
   Genes: CP001095_1_1471 or CP001095_1_2361 or CP001095_1_491

13. L-arogenate:2-oxoglutarate aminotransferase (rxn01270_c0), EC 2.6.1.1, 2.6.1.57, 2.6.1.27
   Oxaloacetate + Pretyrosine <-> L-Aspartate + Prephenate  (cytosol)
   Genes: CP001095_1_1471 or CP001095_1_2361 or CP001095_1_491

Genes: CP001095_1_1471, CP001095_1_2361, CP001095_1_491, CP001095_1_2437